Path2Models BMID000000140338: Arginine and proline metabolism
Organism: Flexistipes sinusarabici (strain DSM 4947 / MAS 10)
36 reactions and 26 genes.
The model assigns no subsystems; reactions are grouped by the KEGG pathway of their KEGG reaction, so a group may be only a fragment of its pathway. Arrows are two-way because the pipeline did not curate directions.

1. 2-(Nomega-L-arginino)succinate arginine-lyase (fumarate-forming) (MNXR782_i), EC 4.3.2.1
   L-argininium(1+) + fumarate(2-) <=> (N(omega)-L-arginino)succinate(1-)  (intracellular)
   Genes: Flexsi_0629

2. L-Citrulline:L-aspartate ligase (AMP-forming) (MNXR783_i), EC 6.3.4.5
   H(+) + diphosphate(3-) + AMP + (N(omega)-L-arginino)succinate(1-) <=> L-citrulline zwitterion + ATP + L-aspartate(1-)  (intracellular)
   Genes: Flexsi_2030

3. Carbamoyl-phosphate:L-ornithine carbamoyltransferase (MNXR3940_i), EC 2.1.3.3
   H(+) + L-citrulline zwitterion + phosphate <=> L-ornithinium(1+) + carbamoyl phosphate(2-)  (intracellular)
   Genes: Flexsi_2067

4. N2-Acetyl-L-ornithine amidohydrolase (MNXR437_i), EC 3.5.1.14, 3.5.1.16
   H2O + N(2)-acetyl-L-ornithine zwitterion <=> L-ornithinium(1+) + acetate  (intracellular)
   Genes: Flexsi_0800 or Flexsi_2215

5. N2-Acetyl-L-ornithine:L-glutamate N-acetyltransferase (MNXR33559_i), EC 2.3.1.35
   L-ornithinium(1+) + N-acetyl-L-glutamate(2-) <=> N(2)-acetyl-L-ornithine zwitterion + L-glutamate  (intracellular)
   Genes: Flexsi_2215 or Flexsi_0800

6. N2-Acetyl-L-ornithine:2-oxoglutarate aminotransferase (MNXR30610_i), EC 2.6.1.11
   2-oxoglutarate + N(2)-acetyl-L-ornithine zwitterion <=> 2-acetamido-5-oxopentanoate + L-glutamate  (intracellular)
   Genes: Flexsi_2068

7. N-acetyl-L-glutamate-5-semialdehyde:NADP+ 5-oxidoreductase (phosphrylating) (MNXR571_i), EC 1.2.1.38
   H(+) + N-acetyl-L-gamma-glutamyl phosphate(3-) + NADPH <=> 2-acetamido-5-oxopentanoate + NADP(+) + phosphate  (intracellular)
   Genes: Flexsi_2216

8. L-Glutamate:NADP+ oxidoreductase (deaminating) (MNXR33333_i), EC 1.4.1.13, 1.4.1.2, 1.4.1.3, 1.4.1.4
   H2O + NADP(+) + L-glutamate <=> H(+) + NH4(+) + 2-oxoglutarate + NADPH  (intracellular)
   Genes: Flexsi_1316 or Flexsi_1557 or Flexsi_2200 or Flexsi_2202

9. L-glutamate:NAD+ oxidoreductase (deaminating) (MNXR32818_i), EC 1.4.1.2, 1.4.1.3, 1.4.1.4
   H2O + NAD(+) + L-glutamate <=> H(+) + NADH(2-) + NH4(+) + 2-oxoglutarate  (intracellular)
   Genes: Flexsi_1557 or Flexsi_1316 or Flexsi_2200 or Flexsi_2202

10. L-erythro-4-hydroxyglutamate:2-oxoglutarate aminotransferase (MNXR59766_i), EC 2.6.1.1, 2.6.1.23
   2-oxoglutarate + 4-hydroxy-L-glutamate(1-) <=> L-glutamate + D-4-hydroxy-2-oxoglutarate  (intracellular)
   Genes: Flexsi_2202

11. D-Aspartate:2-oxoglutarate aminotransferase (MNXR59767_i), EC 2.6.1.21
   4-hydroxy-L-glutamate(1-) + oxaloacetate <=> D-4-hydroxy-2-oxoglutarate + D-aspartate(1-)  (intracellular)
   Genes: Flexsi_2202

12. L-Glutamate:ammonia ligase (ADP-forming) (MNXR32767_i), EC 6.3.1.2
   H(+) + L-glutamine zwitterion + ADP + phosphate <=> NH4(+) + ATP + L-glutamate  (intracellular)
   Genes: Flexsi_0713 or Flexsi_0763

13. (S)-1-pyrroline-5-carboxylate:NAD+ oxidoreductase (MNXR32068_i), EC 1.5.1.-, 1.5.1.12
   2 H2O + (S)-1-pyrroline-5-carboxylate + NAD(+) <=> H(+) + NADH(2-) + L-glutamate  (intracellular)
   Genes: Flexsi_1434

14. (S)-1-pyrroline-5-carboxylate:NADP+ oxidoreductase (MNXR32829_i), EC 1.5.1.12
   2 H2O + (S)-1-pyrroline-5-carboxylate + NADP(+) <=> H(+) + NADPH + L-glutamate  (intracellular)
   Genes: Flexsi_1434

15. acetyl-CoA:L-glutamate N-acetyltransferase (MNXR30582_i), EC 2.1.4.1, 2.3.1.1
   H(+) + CoA + N-acetyl-L-glutamate(2-) <=> acetyl-CoA(4-) + L-glutamate  (intracellular)
   Genes: Flexsi_1546 or Flexsi_2215

16. L-Glutamate 5-semialdehyde:NAD+ oxidoreductase (MNXR32297_i), EC 1.5.1.12
   H2O + L-glutamic 5-semialdehyde zwitterion + NAD(+) <=> 2 H(+) + NADH(2-) + L-glutamate  (intracellular)
   Genes: Flexsi_1434

17. ATP:L-glutamate 5-phosphotransferase (MNXR32778_i), EC 2.7.2.11
   ATP + L-glutamate <=> L-gamma-glutamyl phosphate(2-) + ADP  (intracellular)
   Genes: Flexsi_1392

18. L-glutamate-5-semialdehyde:NADP+ 5-oxidoreductase (phosphorylating) (MNXR2454_i), EC 1.2.1.41
   H(+) + L-gamma-glutamyl phosphate(2-) + NADPH <=> L-glutamic 5-semialdehyde zwitterion + NADP(+) + phosphate  (intracellular)
   Genes: Flexsi_1391

19. L-Proline:NADP+ 5-oxidoreductase (MNXR55820_i), EC 1.5.1.2
   2 H(+) + (S)-1-pyrroline-5-carboxylate + NADPH <=> L-proline + NADP(+)  (intracellular)
   Genes: Flexsi_1092 or Flexsi_1433

20. trans-4-Hydroxy-L-proline:NADP+ 5-oxidoreductase (MNXR3012_i), EC 1.5.1.12, 1.5.1.2
   H(+) + H(+) + NADPH + 1-pyrroline-3-hydroxy-5-carboxylate <=> NADP(+) + trans-4-hydroxy-L-proline zwitterion  (intracellular)
   Genes: Flexsi_1092

21. trans-4-Hydroxy-L-proline:NAD+ 5-oxidoreductase (MNXR3011_i), EC 1.5.1.12, 1.5.1.2
   H(+) + H(+) + NADH(2-) + 1-pyrroline-3-hydroxy-5-carboxylate <=> NAD(+) + trans-4-hydroxy-L-proline zwitterion  (intracellular)
   Genes: Flexsi_1092

22. trans-4-Hydroxy-L-proline:(acceptor) oxidoreductase (MNXR59472_i), EC 1.5.-.-, 1.5.1.12, 1.5.99.8
   H(+) + FADH2 + 1-pyrroline-3-hydroxy-5-carboxylate <=> trans-4-hydroxy-L-proline zwitterion + FAD  (intracellular)
   Genes: Flexsi_1092

23. L-Proline:NAD+ 5-oxidoreductase (MNXR4062_i), EC 1.5.1.2, 1.5.99.8
   H(+) + H(+) + NADH(2-) + (S)-1-pyrroline-5-carboxylate <=> L-proline + NAD(+)  (intracellular)
   Genes: Flexsi_1092 or Flexsi_1433

24. L-1-Pyrroline-3-hydroxy-5-carboxylate:NAD+ oxidoreductase (MNXR26532_i), EC 1.5.1.-, 1.5.1.12
   2 H2O + NAD(+) + 1-pyrroline-3-hydroxy-5-carboxylate <=> H(+) + NADH(2-) + 4-hydroxy-L-glutamate(1-)  (intracellular)
   Genes: Flexsi_1434

25. L-1-Pyrroline-3-hydroxy-5-carboxylate:NADP+ oxidoreductase (MNXR26535_i), EC 1.5.1.12
   2 H2O + NADP(+) + 1-pyrroline-3-hydroxy-5-carboxylate <=> H(+) + 4-hydroxy-L-glutamate(1-) + NADPH  (intracellular)
   Genes: Flexsi_1434

26. L-erythro-4-Hydroxyglutamate:NAD+ oxidoreductase (MNXR54919_i), EC 1.5.1.12, 1.5.99.8
   H2O + L-4-hydroxyglutamate semialdehyde + NAD(+) <=> 2 H(+) + NADH(2-) + 4-hydroxy-L-glutamate(1-)  (intracellular)
   Genes: Flexsi_1434 or Flexsi_1433

27. L-proline:(acceptor) oxidoreductase (MNXR56693_i), EC 1.5.99.8
   H(+) + AH2 + (S)-1-pyrroline-5-carboxylate <=> L-proline + an oxidized electron acceptor  (intracellular)
   Genes: Flexsi_1433 or Flexsi_1092

28. L-Glutamine amidohydrolase (MNXR32746_i), EC 1.4.1.13, 1.4.7.1, 3.5.1.2, 3.5.1.38, 4.3.3.6, 6.3.5.4, 6.3.5.5
   H2O + L-glutamine zwitterion <=> NH4(+) + L-glutamate  (intracellular)
   Genes: Flexsi_0713 or Flexsi_0763

29. N-acetyl-L-citrulline amidohydrolase (MNXR8886_i), EC 3.5.1.16, 3.5.1.-
   H2O + N-acetyl-L-citrullinate <=> L-citrulline zwitterion + acetate  (intracellular)
   Genes: Flexsi_0800

30. S-adenosyl-L-methionine carboxy-lyase [(5-deoxy-5-adenosyl)(3-aminopropyl)methylsulfonium-forming] (MNXR484_i), EC 4.1.1.50
   H(+) + S-adenosyl-L-methionine <=> CO(2) + S-adenosylmethioninaminium  (intracellular)
   Genes: Flexsi_1185

31. S-adenosylmethioninamine:putrescine 3-aminopropyltransferase (MNXR4892_i), EC 2.5.1.16
   H(+) + spermidine(3+) + 5'-S-methyl-5'-thioadenosine <=> putrescine + S-adenosylmethioninaminium  (intracellular)
   Genes: Flexsi_1187

32. S-adenosylmethioninamine:spermidine 3-aminopropyltransferase (MNXR4895_i), EC 2.5.1.16, 2.5.1.22
   H(+) + 5'-S-methyl-5'-thioadenosine + spermine(4+) <=> spermidine(3+) + S-adenosylmethioninaminium  (intracellular)
   Genes: Flexsi_1187

33. Agmatine amidinohydrolase (MNXR558_i), EC 3.5.3.11
   H2O + agmatinium(2+) <=> urea + putrescine  (intracellular)
   Genes: Flexsi_1188

34. L-arginine carboxy-lyase (agmatine-forming) (MNXR778_i), EC 4.1.1.19
   H(+) + L-argininium(1+) <=> CO(2) + agmatinium(2+)  (intracellular)
   Genes: Flexsi_1186

35. ATP:N-acetyl-L-glutamate 5-phosphotransferase (MNXR382_i), EC 2.7.2.8
   ATP + N-acetyl-L-glutamate(2-) <=> N-acetyl-L-gamma-glutamyl phosphate(3-) + ADP  (intracellular)
   Genes: Flexsi_0093

36. N-Methylimidazolidine-2,4-dione amidohydrolase (ATP-hydrolysing) (MNXR6117_i), EC 3.5.2.14
   2 H(+) + N-carbamoylsarcosinate + ADP + phosphate <=> N-methylhydantoin + 2 H2O + ATP  (intracellular)
   Genes: Flexsi_0272 or Flexsi_0273